Glycine, serine and threonine metabolism in Saccharomyces cerevisiae S288C
Subsystem of Published model iMM904, a genome-scale metabolic model of Saccharomyces cerevisiae S288C. It holds 7 reactions and 6 genes.
The model file names no subsystems; reactions are grouped by the subsystem or pathway that their identifiers have in BiGG, VMH, KEGG or MetaCyc, so a group may be only a fragment of its pathway.

reaction | equation | compartment | EC | gene rule | PMID
GHMT2rm: glycine hydroxymethyltransferase reversible mitochondrial | L Serine + 5 6 7 8 Tetrahydrofolate <-> Glycine + H2O + 5 10 Methylenetetrahydrofolate | mitochondria | 2.1.2.1 | SHM1 | -
ALASm: 5 aminolevulinate synthase | Glycine + H + Succinyl CoA -> 5 Amino 4 oxopentanoate + CO2 + CoA | mitochondria | 2.3.1.37 | HEM1 | -
GCC2am: glycine cleavage complex lipoamide mitochondrial | Glycine + H + Lipoamide <-> S aminomethyldihydrolipoamide + CO2 | mitochondria | 1.4.4.2 | GCV1 and GCV2 and GCV3 and LPD1 | -
GCC2bim: glycine cleavage system lipoamide irreversible mitochondrial | S aminomethyldihydrolipoamide + 5 6 7 8 Tetrahydrofolate -> Dihydrolipoamide + 5 10 Methylenetetrahydrofolate + Ammonium | mitochondria | 2.1.2.10 | GCV1 and GCV2 and GCV3 and LPD1 | -
GCCam: glycine cleavage complex lipoylprotein mitochondrial | Glycine + H + Lipoylprotein <-> S Aminomethyldihydrolipoylprotein + CO2 | mitochondria | 1.4.4.2 | GCV1 and GCV2 and GCV3 and LPD1 | -
GCCbim: glycine cleavage complex lipoylprotein irreversible mitochondrial | S Aminomethyldihydrolipoylprotein + 5 6 7 8 Tetrahydrofolate -> Dihydrolipolprotein + 5 10 Methylenetetrahydrofolate + Ammonium | mitochondria | 2.1.2.10 | GCV1 and GCV2 and GCV3 and LPD1 | -
GCCcm: glycine cleavage complex lipoylprotein mitochondrial | Dihydrolipolprotein + NAD+ <-> H + Lipoylprotein + Nicotinamide adenine dinucleotide reduced | mitochondria | 1.8.1.4 | GCV1 and GCV2 and GCV3 and LPD1 | -

Genes: HEM1, GCV1, GCV2, GCV3, LPD1, SHM1